One subsystem of Path2Models BMID000000142674, a genome-scale metabolic model of Acinetobacter baumannii TYTH-1: 12 reactions and 11 genes.
The model assigns no subsystems; reactions are grouped by the KEGG pathway of their KEGG reaction, so a group may be only a fragment of its pathway. Arrows are two-way because the pipeline did not curate directions.

1. Geranoyl-CoA:carbon-dioxide ligase (ADP-forming), EC 6.4.1.5
   2 H(+) + 3-(4-methylpent-3-en-1-yl)pent-2-enedioyl-CoA + ADP + phosphate <-> ATP + bicarbonate + Geranoyl-CoA  (intracellular)
   Genes: M3Q_3437 or M3Q_3440

2. R08089, EC 1.3.99.-
   AH2 + Geranoyl-CoA <-> citronellyll-CoA + an oxidized electron acceptor  (intracellular)
   Genes: M3Q_3439

3. citronellyl-CoA ligase, EC 6.2.1.-
   diphosphate(3-) + AMP + citronellyll-CoA <-> CoA + ATP + citronellate  (intracellular)
   Genes: M3Q_653

4. R08087, EC 1.2.1.-
   H2O + (R)-(+)-citronellal + NAD(+) <-> H(+) + H(+) + NADH(2-) + citronellate  (intracellular)
   Genes: M3Q_3441

5. R08096, EC 1.2.1.-
   H2O + (S)-(-)-citronellal + NAD(+) <-> H(+) + H(+) + NADH(2-) + citronellate  (intracellular)
   Genes: M3Q_3441

6. 3-hydroxy-5-methylhex-4-enoyl-CoA:NAD+ oxidoreductase, EC 1.1.1.35
   H(+) + NADH(2-) + 5-methyl-3-oxo-4-hexenoyl-CoA <-> 3-hydroxy-5-methylhex-4-enoyl-CoA + NAD(+)  (intracellular)
   Genes: M3Q_3339 or M3Q_566

7. 3-hydroxy-5-methylhex-4-enoyl-CoA hydro-lyase, EC 4.2.1.-, 4.2.1.17
   H2O + (2E)-5-methylhexa-2,4-dienoyl-CoA <-> 3-hydroxy-5-methylhex-4-enoyl-CoA  (intracellular)
   Genes: M3Q_1702 or M3Q_3339 or M3Q_339 or M3Q_566

8. alcohol dehydrogenase [NAD(P)+], EC 1.1.1.-
   (R)-(+)-citronellol + NAD(+) <-> H(+) + NADH(2-) + (R)-(+)-citronellal  (intracellular)
   Genes: M3Q_3441

9. R08084, EC 1.1.1.183
   H(+) + (R)-(+)-citronellal + NADPH <-> NADP(+) + (R)-(+)-citronellol  (intracellular)
   Genes: M3Q_3441

10. alcohol dehydrogenase [NAD(P)+], EC 1.1.1.-
   H(+) + NADH(2-) + (S)-(-)-citronellal <-> NAD(+) + (S)-(-)-citronellol  (intracellular)
   Genes: M3Q_3441

11. 3-(4-methylpent-3-en-1-yl)-pent-2-enedioyl-CoA hydro-lyase, EC 4.2.1.57
   H2O + 3-(4-methylpent-3-en-1-yl)pent-2-enedioyl-CoA <-> 3-hydroxy-3-(4-methylpent-3-en-1-yl)glutaryl-CoA(5-)  (intracellular)
   Genes: M3Q_3438

12. 3-hydroxy-3-(4-methylpent-3-en-1-yl)glutaryl-CoA acetate-lyase (7-methyl-3-oxooct-6-enoyl-CoA-forming), EC 4.1.3.26, 4.1.3.4
   4 H(+) + acetate + 7-methyl-3-oxooct-6-enoyl-CoA OK <-> 4 H(+) + 3-hydroxy-3-(4-methylpent-3-en-1-yl)glutaryl-CoA(5-)  (intracellular)
   Genes: M3Q_1763

Subsystem: Geraniol degradation